One subsystem of Eggerthella lenta DSM 11767 (maitevs/proyecto_redes), a genome-scale metabolic model of Eggerthella lenta: 3 reactions and 2 genes.
The model file names no subsystems; reactions are grouped by the subsystem or pathway that their identifiers have in BiGG, VMH, KEGG or MetaCyc, so a group may be only a fragment of its pathway.

1. Gamma-glutamyltransferase
   L-glutamate + L-cysteinylglycine + H+ => H2O + Reduced glutathione  (cytosol)

2. Glutathione Peroxidase
   2 Reduced glutathione + Hydrogen peroxide => Oxidized glutathione + 2 H2O  (cytosol)
   Genes: Eggerthella_lenta_DSM11767_CDS_2737_CDS or Eggerthella_lenta_DSM11767_CDS_2737 or Eggerthella_lenta_DSM11767_CDS_2737_CDS or Eggerthella_lenta_DSM11767_CDS_2737

3. Glutathione: 15-HPETE oxidoreductase
   15S-hydroperoxy-eicosatetraenoate + 2 Reduced glutathione <=> Oxidized glutathione + H2O + 15S-Hydroxy-5Z,8Z,11Z,13E-Eicosatetraenoate  (cytosol)
   Genes: Eggerthella_lenta_DSM11767_CDS_2737 or Eggerthella_lenta_DSM11767_CDS_2737_CDS

Genes: Eggerthella_lenta_DSM11767_CDS_2737_CDS, Eggerthella_lenta_DSM11767_CDS_2737

Subsystem: Glutathione metabolism